One subsystem of 1263762.3 (emmamglass/PATHGENN), a genome-scale metabolic model of Mycoplasmoides pneumoniae 85084: 46 reactions and 18 genes.
The model file names no subsystems; reactions are grouped by the subsystem or pathway that their identifiers have in BiGG, VMH, KEGG or MetaCyc, so a group may be only a fragment of its pathway.
Gene identifiers with a prefix, such as upr:UP3_c0081, appear to be sequence matches in KEGG and can belong to other species.

reaction | equation | compartment | EC | gene rule | PMID
2',3'-Cyclic UMP 3'-nucleotidohydrolase | 2',3'-Cyclic UMP + H2O <=> 3'-UMP + H+ | cytosol | 3.1.4.16 | upr:UP3_c0081 | -
3'-nucleotidase (3'-UMP) | H2O + 3'-UMP => Phosphate + Uridine | cytosol | 3.1.3.6 | upr:UP3_c0081 | -
ITP:uridine 5'-phosphotransferase | ITP + Uridine <=> H+ + IDP + UMP | cytosol | 2.7.1.48 | mpn:MPN561 | -
ITP:cytidine 5'-phosphotransferase | ITP + Cytidine <=> CMP + H+ + IDP | cytosol | 2.7.1.48 | mpn:MPN561 | -
Rxnqt-4150 | UMP + H2O => Uridine + Phosphate | cytosol | 3.1.3.5 | upr:UP3_c0081 | -
dUTP:uridine 5'-phosphotransferase | dUTP + Uridine <=> dUDP + H+ + UMP | cytosol | 2.7.1.48 | mpn:MPN561 | -
dGTP:uridine 5'-phosphotransferase | dGTP + Uridine <=> dGDP + H+ + UMP | cytosol | 2.7.1.48 | mpn:MPN561 | -
GTP:uridine 5'-phosphotransferase | GTP + Uridine <=> GDP + H+ + UMP | cytosol | 2.7.1.48 | mpn:MPN561 | -
UTP:uridine 5'-phosphotransferase | UTP + Uridine <=> UDP + H+ + UMP | cytosol | 2.7.1.48 | mpn:MPN561 | -
dCTP:uridine 5'-phosphotransferase | Uridine + dCTP <=> H+ + UMP + dCDP | cytosol | 2.7.1.48 | mpn:MPN561 | -
dTTP:uridine 5'-phosphotransferase | Uridine + TTP <=> H+ + UMP + dTDP | cytosol | 2.7.1.48 | mpn:MPN561 | -
ATP:uridine 5'-phosphotransferase | ATP + Uridine <=> ADP + H+ + UMP | cytosol | 2.7.1.48 | mpn:MPN561 | -
dATP:uridine 5'-phosphotransferase | dATP + Uridine <=> H+ + UMP + dADP | cytosol | 2.7.1.48 | mpn:MPN561 | -
Ump Kinase | ATP + H+ + UMP <=> ADP + UDP | cytosol | 2.7.4.14, 2.7.4.22, 2.7.4.4 | mpm:MPNA4760 or mpm:MPNA6320 | -
dATP:cytidine 5'-phosphotransferase | dATP + Cytidine <=> dADP + CMP + H+ | cytosol | 2.7.1.48 | mpn:MPN561 | -
dTTP:cytidine 5'-phosphotransferase | TTP + Cytidine <=> dTDP + CMP + H+ | cytosol | 2.7.1.48 | mpn:MPN561 | -
Thymidylate Kinase | ATP + H+ + dTMP <=> ADP + dTDP | cytosol | 2.7.4.12, 2.7.4.13, 2.7.4.9 | mpn:MPN006 | -
dCTP:cytidine 5'-phosphotransferase | dCTP + Cytidine <=> dCDP + CMP + H+ | cytosol | 2.7.1.48 | mpn:MPN561 | -
2'-Deoxycytidine diphosphate:oxidized-thioredoxin 2'-oxidoreductase | CDP + trdrd <=> H2O + dCDP + trdox | cytosol | 1.17.4.1 | mpn:MPN324 or mpn:MPN322 or pzi:CWO85_01355 | -
Cytidylate Kinase | ATP + H+ + dCMP <=> ADP + dCDP | cytosol | 2.7.4.14, 2.7.4.25 | mpm:MPNA4760 | -
2'-Deoxyuridine 5'-diphosphate:oxidized-thioredoxin | trdrd + UDP <=> trdox + H2O + dUDP | cytosol | 1.17.4.1 | mpn:MPN324 or mpn:MPN322 or pzi:CWO85_01355 | -
dUTP:cytidine 5'-phosphotransferase | dUTP + Cytidine <=> CMP + H+ + dUDP | cytosol | 2.7.1.48 | mpn:MPN561 | -
ATP:dUMP phosphotransferase | ATP + H+ + dUMP <=> ADP + dUDP | cytosol | 2.7.4.4, 2.7.4.9 | mpn:MPN006 | -
Thioredoxin Reductase (Nadph) | NADPH + H+ + trdox <=> NADP + trdrd | cytosol | 1.6.4.5, 1.8.1.9 | mpn:MPN240 or mkn:MKAN_27165 | -
dGTP:cytidine 5'-phosphotransferase | dGTP + Cytidine <=> CMP + H+ + dGDP | cytosol | 2.7.1.48 | mpn:MPN561 | -
Cytidine Deaminase | H2O + H+ + Cytidine <=> NH3 + Uridine | cytosol | 3.5.4.5 | mpn:MPN065 | -
Uridine:Phosphate Alpha-D-Ribosyltransferase | Phosphate + Uridine => Uracil + Ribose 1-phosphate | cytosol | 2.4.2.2, 2.4.2.3 | - | -
UMP diphosphorylase | Uracil + PRPP => PPi + H+ + UMP | cytosol | 2.4.2.9 | mpn:MPN033 | -
deoxyuridine:orthophosphate 2-deoxy-D-ribosyltransferase | Phosphate + Deoxyuridine <=> Uracil + deoxyribose-1-phosphate | cytosol | 2.4.2.1, 2.4.2.23, 2.4.2.3 | mpn:MPN064 or mpn:MPN062 | -
Thymidine:Phosphate Deoxy-Alpha-D-Ribosyltransferase | Phosphate + Thymidine <=> deoxyribose-1-phosphate + Thymine | cytosol | 2.4.2.2, 2.4.2.4 | mpn:MPN064 | -
Cytidine-5'-Monophosphate Phosphohydrolase | CMP + H2O => Cytidine + Phosphate | cytosol | 3.1.3.5, 3.1.3.91 | upr:UP3_c0081 | -
UTP:cytidine 5'-phosphotransferase | UTP + Cytidine <=> UDP + CMP + H+ | cytosol | 2.7.1.48 | mpn:MPN561 | -
ATP:cytidine 5'-phosphotransferase | ATP + Cytidine <=> ADP + CMP + H+ | cytosol | 2.7.1.-, 2.7.1.213, 2.7.1.48 | mpn:MPN561 | -
GTP:cytidine 5'-phosphotransferase | GTP + Cytidine <=> GDP + CMP + H+ | cytosol | 2.7.1.-, 2.7.1.48 | mpn:MPN561 | -
2',3'-Cyclic CMP 3'-nucleotidohydrolase | 2',3'-Cyclic CMP + H2O <=> 3'-CMP + H+ | cytosol | 3.1.4.16 | upr:UP3_c0081 | -
3'-nucleotidase (3'-cMP) | H2O + 3'-CMP => Phosphate + Cytidine | cytosol | 3.1.3.6 | upr:UP3_c0081 | -
CARBPSYN-RXN | H2CO3 + H2O + 2 ATP + L-Glutamine => 2 ADP + Phosphate + L-Glutamate + 2 H+ + Carbamoylphosphate | cytosol | 6.3.5.5 | haxi:HAALTHF_04080n | -
Cytidylate Kinase | ATP + CMP + H+ <=> ADP + CDP | cytosol | 2.7.4.14, 2.7.4.25 | mpm:MPNA4760 | -
5'-Nucleotidase (Dump) | dUMP + H2O => Deoxyuridine + Phosphate | cytosol | 3.1.3.5 | upr:UP3_c0081 | -
ATP:deoxyuridine 5'-phosphotransferase | ATP + Deoxyuridine <=> ADP + H+ + dUMP | cytosol | 2.7.1.21 | mpm:MPNA0440 | -
5,10-Methylenetetrahydrofolate:dUMP C-methyltransferase | 5-10-Methylenetetrahydrofolate + dUMP => dTMP + Dihydrofolate | cytosol | 2.1.1.45 | mpm:MPNA3200 | -
5'-nucleotidase (dTMP) | dTMP + H2O => Thymidine + Phosphate | cytosol | 3.1.3.35, 3.1.3.5 | upr:UP3_c0081 | -
ATP:thymidine 5'-phosphotransferase | Thymidine + ATP <=> dTMP + ADP + H+ | cytosol | 2.7.1.21 | mpm:MPNA0440 | -
Deoxycytidine aminohydrolase | H2O + H+ + Deoxycytidine <=> NH3 + Deoxyuridine | cytosol | 3.5.4.14, 3.5.4.5 | mpn:MPN065 | -
5'-Nucleotidase (Dcmp) | dCMP + H2O => Deoxycytidine + Phosphate | cytosol | 3.1.3.-, 3.1.3.5 | upr:UP3_c0081 | -
ATP:deoxycitidine 5'-phosphotransferase | ATP + Deoxycytidine <=> ADP + H+ + dCMP | cytosol | 2.7.1.145, 2.7.1.74 | mpm:MPNA3860 | -

Subsystem: Pyrimidine metabolism